Biosynthesis of secondary metabolites - Chania multitudinisentens (part 1 of 3)
KEGG pathway sfo01110
Organism: Chania multitudinisentens (Prokaryotes > Bacteria > Enterobacteria > Chania)
Genes are placed on KEGG's reference pathway by orthology. The organism may not use every step.
Class: Pathway map

Heme biosynthesis, plants and bacteria, glutamate => heme (module M00121, complete in this genome)
1) L-Glutamate <=> L-Glutamyl-tRNA(Glu). tRNA(Glu) + L-Glutamate + ATP <=> L-Glutamyl-tRNA(Glu) + Diphosphate + AMP (R05578, EC 6.1.1.17). Catalysed by glutamyl-tRNA synthetase: gltX (Z042_04095).
2) L-Glutamyl-tRNA(Glu) <=> (S)-4-Amino-5-oxopentanoate. L-Glutamyl-tRNA(Glu) + NADPH + H+ <=> (S)-4-Amino-5-oxopentanoate + tRNA(Glu) + NADP+ (R04109, EC 1.2.1.70). Catalysed by glutamyl-tRNA reductase: hemA (Z042_01180).
3) (S)-4-Amino-5-oxopentanoate <=> 5-Aminolevulinate. 5-Aminolevulinate <=> (S)-4-Amino-5-oxopentanoate (R02272, EC 5.4.3.8). Catalysed by glutamate-1-semialdehyde 2,1-aminomutase: Z042_17675.
4) 5-Aminolevulinate <=> Porphobilinogen. 2 5-Aminolevulinate <=> Porphobilinogen + 2 H2O (R00036, EC 4.2.1.24). Catalysed by porphobilinogen synthase: Z042_13360.
5) Porphobilinogen <=> Hydroxymethylbilane. 4 Porphobilinogen + H2O <=> Hydroxymethylbilane + 4 Ammonia (R00084, EC 2.5.1.61). Catalysed by hydroxymethylbilane synthase: hemC (Z042_12895).
6) Hydroxymethylbilane <=> Uroporphyrinogen III. Hydroxymethylbilane <=> Uroporphyrinogen III + H2O (R03165, EC 4.2.1.75). Catalysed by uroporphyrinogen-III synthase: hemD (Z042_12890).
7) Uroporphyrinogen III <=> Coproporphyrinogen III. Uroporphyrinogen III <=> Coproporphyrinogen III + 4 CO2 (R03197, EC 4.1.1.37). Catalysed by uroporphyrinogen decarboxylase: hemE (Z042_13565).
8) Coproporphyrinogen III <=> Protoporphyrinogen IX. Coproporphyrinogen III + Oxygen <=> Protoporphyrinogen IX + 2 CO2 + 2 H2O (R03220, EC 1.3.3.3). Catalysed by coproporphyrinogen III oxidase: Z042_04405. Alternatively: Coproporphyrinogen III + 2 S-Adenosyl-L-methionine <=> Protoporphyrinogen IX + 2 CO2 + 2 L-Methionine + 2 5'-Deoxyadenosine (R06895, EC 1.3.98.3). Catalysed by oxygen-independent coproporphyrinogen III oxidase: Z042_11685.
9) Protoporphyrinogen IX <=> Protoporphyrin. Protoporphyrinogen IX + 3 Quinone <=> Protoporphyrin + 3 Hydroquinone (R09489, EC 1.3.5.3). Catalysed by menaquinone-dependent protoporphyrinogen oxidase: Z042_13415.
10) Protoporphyrin <=> Heme. Protoporphyrin + Fe2+ <=> Heme + 2 H+ (R00310, EC 4.98.1.1). Catalysed by protoporphyrin/coproporphyrin ferrochelatase: Z042_19080.

Valine/isoleucine biosynthesis, pyruvate => valine / 2-oxobutanoate => isoleucine (module M00019, complete in this genome)
1) Pyruvate <=> (S)-2-Acetolactate. (S)-2-Acetolactate + CO2 <=> 2 Pyruvate (R00226, EC 2.2.1.6). Catalysed by acetolactate synthase I/II/III large subunit: Z042_06930, Z042_10975, Z042_17425, Z042_17495; acetolactate synthase I/III small subunit: Z042_17420, ilvH (Z042_17500); acetolactate synthase II small subunit: ilvM (Z042_10970).
2) (S)-2-Acetolactate <=> 3-Hydroxy-3-methyl-2-oxobutanoic acid (R05071, EC 1.1.1.86). Catalysed by ketol-acid reductoisomerase: Z042_10940.
3) 3-Hydroxy-3-methyl-2-oxobutanoic acid <=> (R)-2,3-Dihydroxy-3-methylbutanoate. (R)-2,3-Dihydroxy-3-methylbutanoate + NADP+ <=> 3-Hydroxy-3-methyl-2-oxobutanoic acid + NADPH + H+ (R04440, EC 1.1.1.86). Catalysed by ketol-acid reductoisomerase: Z042_10940.
* Alternative to steps 2-3: (S)-2-Acetolactate => (R)-2,3-Dihydroxy-3-methylbutanoate. (R)-2,3-Dihydroxy-3-methylbutanoate + NADP+ <=> (S)-2-Acetolactate + NADPH + H+ (R04439, EC 1.1.1.86). Catalysed by ketol-acid reductoisomerase: Z042_10940.
4) (R)-2,3-Dihydroxy-3-methylbutanoate <=> 3-Methyl-2-oxobutanoic acid. (R)-2,3-Dihydroxy-3-methylbutanoate <=> 3-Methyl-2-oxobutanoic acid + H2O (R04441, EC 4.2.1.9). Catalysed by dihydroxy-acid dehydratase: Z042_10960.
5) 3-Methyl-2-oxobutanoic acid <=> L-Valine. L-Valine + 2-Oxoglutarate <=> 3-Methyl-2-oxobutanoic acid + L-Glutamate (R01214, EC 2.6.1.42). Catalysed by branched-chain amino acid aminotransferase: Z042_10965, Z042_20435.
6) New starting compound: 2-Oxobutanoate <=> (S)-2-Aceto-2-hydroxybutanoate. Pyruvate + 2-Oxobutanoate <=> (S)-2-Aceto-2-hydroxybutanoate + CO2 (R08648, EC 2.2.1.6). Catalysed by acetolactate synthase I/II/III large subunit: Z042_06930, Z042_10975, Z042_17425, Z042_17495; acetolactate synthase I/III small subunit: Z042_17420, ilvH; acetolactate synthase II small subunit: ilvM.
7) (S)-2-Aceto-2-hydroxybutanoate <=> (R)-3-Hydroxy-3-methyl-2-oxopentanoate (R05069, EC 1.1.1.86). Catalysed by ketol-acid reductoisomerase: Z042_10940.
8) (R)-3-Hydroxy-3-methyl-2-oxopentanoate <=> (R)-2,3-Dihydroxy-3-methylpentanoate. (R)-2,3-Dihydroxy-3-methylpentanoate + NADP+ <=> (R)-3-Hydroxy-3-methyl-2-oxopentanoate + NADPH + H+ (R05068, EC 1.1.1.86). Catalysed by ketol-acid reductoisomerase: Z042_10940.
9) (R)-2,3-Dihydroxy-3-methylpentanoate <=> (S)-3-Methyl-2-oxopentanoic acid. (R)-2,3-Dihydroxy-3-methylpentanoate <=> (S)-3-Methyl-2-oxopentanoic acid + H2O (R05070, EC 4.2.1.9). Catalysed by dihydroxy-acid dehydratase: Z042_10960.
10) (S)-3-Methyl-2-oxopentanoic acid <=> L-Isoleucine. L-Isoleucine + 2-Oxoglutarate <=> (S)-3-Methyl-2-oxopentanoic acid + L-Glutamate (R02199, EC 2.6.1.42). Catalysed by branched-chain amino acid aminotransferase: Z042_10965, Z042_20435.

Histidine biosynthesis, PRPP => histidine (module M00026, complete in this genome)
1) 5-Phospho-alpha-D-ribose 1-diphosphate <=> 1-(5-Phospho-D-ribosyl)-ATP. 1-(5-Phospho-D-ribosyl)-ATP + Diphosphate <=> ATP + 5-Phospho-alpha-D-ribose 1-diphosphate (R01071, EC 2.4.2.17). Catalysed by ATP phosphoribosyltransferase: hisG (Z042_21345).
2) 1-(5-Phospho-D-ribosyl)-ATP <=> Phosphoribosyl-AMP. 1-(5-Phospho-D-ribosyl)-ATP + H2O <=> Phosphoribosyl-AMP + Diphosphate (R04035, EC 3.6.1.31). Catalysed by phosphoribosyl-AMP cyclohydrolase / phosphoribosyl-ATP pyrophosphohydrolase: Z042_21310.
3) Phosphoribosyl-AMP <=> 5-(5-Phospho-D-ribosylaminoformimino)-1-(5-phosphoribosyl)-imidazole-4-carboxamide. Phosphoribosyl-AMP + H2O <=> 5-(5-Phospho-D-ribosylaminoformimino)-1-(5-phosphoribosyl)-imidazole-4-carboxamide (R04037, EC 3.5.4.19). Catalysed by phosphoribosyl-AMP cyclohydrolase / phosphoribosyl-ATP pyrophosphohydrolase: Z042_21310.
4) 5-(5-Phospho-D-ribosylaminoformimino)-1-(5-phosphoribosyl)-imidazole-4-carboxamide <=> N-(5'-Phospho-D-1'-ribulosylformimino)-5-amino-1-(5''-phospho-D-ribosyl)-4-imidazolecarboxamide (R04640, EC 5.3.1.16). Catalysed by phosphoribosylformimino-5-aminoimidazole carboxamide ribotide isomerase: Z042_21320.
5) N-(5'-Phospho-D-1'-ribulosylformimino)-5-amino-1-(5''-phospho-D-ribosyl)-4-imidazolecarboxamide <=> D-erythro-1-(Imidazol-4-yl)glycerol 3-phosphate. N-(5'-Phospho-D-1'-ribulosylformimino)-5-amino-1-(5''-phospho-D-ribosyl)-4-imidazolecarboxamide + L-Glutamine <=> D-erythro-1-(Imidazol-4-yl)glycerol 3-phosphate + 1-(5'-Phosphoribosyl)-5-amino-4-imidazolecarboxamide + L-Glutamate (R04558, EC 4.3.2.10). Catalysed by imidazole glycerol-phosphate synthase subunit HisF: Z042_21315; imidazole glycerol-phosphate synthase subunit HisH: hisH (Z042_21325).
6) D-erythro-1-(Imidazol-4-yl)glycerol 3-phosphate <=> 3-(Imidazol-4-yl)-2-oxopropyl phosphate. D-erythro-1-(Imidazol-4-yl)glycerol 3-phosphate <=> 3-(Imidazol-4-yl)-2-oxopropyl phosphate + H2O (R03457, EC 4.2.1.19). Catalysed by imidazoleglycerol-phosphate dehydratase / histidinol-phosphatase: Z042_21330.
7) 3-(Imidazol-4-yl)-2-oxopropyl phosphate <=> L-Histidinol phosphate. L-Histidinol phosphate + 2-Oxoglutarate <=> 3-(Imidazol-4-yl)-2-oxopropyl phosphate + L-Glutamate (R03243, EC 2.6.1.9). Catalysed by histidinol-phosphate aminotransferase: Z042_13895, Z042_21335.
8) L-Histidinol phosphate <=> L-Histidinol. L-Histidinol phosphate + H2O <=> L-Histidinol + Orthophosphate (R03013, EC 3.1.3.15). Catalysed by imidazoleglycerol-phosphate dehydratase / histidinol-phosphatase: Z042_21330; histidinol-phosphatase: Z042_05565; histidinol-phosphatase: Z042_02750.
9) L-Histidinol <=> L-Histidinal. L-Histidinol + NAD+ <=> L-Histidinal + NADH + H+ (R03012, EC 1.1.1.23). Catalysed by histidinol dehydrogenase: hisD (Z042_21340).
10) L-Histidinal <=> L-Histidine. L-Histidinal + H2O + NAD+ <=> L-Histidine + NADH + H+ (R01163, EC 1.1.1.23). Catalysed by histidinol dehydrogenase: hisD.

Riboflavin biosynthesis, plants and bacteria, GTP => riboflavin/FMN/FAD (module M00125, complete in this genome)
1) GTP <=> 2,5-Diamino-6-(5-phospho-D-ribosylamino)pyrimidin-4(3H)-one. GTP + 4 H2O <=> Formate + 2,5-Diamino-6-(5-phospho-D-ribosylamino)pyrimidin-4(3H)-one + 2 Orthophosphate (R00425, EC 3.5.4.25). Catalysed by GTP cyclohydrolase II: ribA (Z042_00220).
2) 2,5-Diamino-6-(5-phospho-D-ribosylamino)pyrimidin-4(3H)-one <=> 5-Amino-6-(5'-phosphoribosylamino)uracil. 2,5-Diamino-6-(5-phospho-D-ribosylamino)pyrimidin-4(3H)-one + H2O <=> 5-Amino-6-(5'-phosphoribosylamino)uracil + Ammonia (R03459, EC 3.5.4.26). Catalysed by diaminohydroxyphosphoribosylaminopyrimidine deaminase / 5-amino-6-(5-phosphoribosylamino)uracil reductase: ribD (Z042_18775).
3) 5-Amino-6-(5'-phosphoribosylamino)uracil <=> 5-Amino-6-(5'-phospho-D-ribitylamino)uracil. 5-Amino-6-(5'-phospho-D-ribitylamino)uracil + NADP+ <=> 5-Amino-6-(5'-phosphoribosylamino)uracil + NADPH + H+ (R03458, EC 1.1.1.193). Catalysed by diaminohydroxyphosphoribosylaminopyrimidine deaminase / 5-amino-6-(5-phosphoribosylamino)uracil reductase: ribD.
4) 5-Amino-6-(5'-phospho-D-ribitylamino)uracil <=> 5-Amino-6-(1-D-ribitylamino)uracil. 5-Amino-6-(5'-phospho-D-ribitylamino)uracil + H2O <=> 5-Amino-6-(1-D-ribitylamino)uracil + Orthophosphate (R07280, EC 3.1.3.104). Catalysed by FMN hydrolase / 5-amino-6-(5-phospho-D-ribitylamino)uracil phosphatase: Z042_12940.
5) New starting compound: D-Ribulose 5-phosphate <=> L-3,4-Dihydroxybutan-2-one 4-phosphate. D-Ribulose 5-phosphate <=> L-3,4-Dihydroxybutan-2-one 4-phosphate + Formate (R07281, EC 4.1.99.12). Catalysed by 3,4-dihydroxy 2-butanone 4-phosphate synthase: ribB (Z042_08275).
6) 5-Amino-6-(1-D-ribitylamino)uracil + L-3,4-Dihydroxybutan-2-one 4-phosphate <=> 6,7-Dimethyl-8-(D-ribityl)lumazine. 5-Amino-6-(1-D-ribitylamino)uracil + L-3,4-Dihydroxybutan-2-one 4-phosphate <=> 6,7-Dimethyl-8-(D-ribityl)lumazine + 2 H2O + Orthophosphate (R04457, EC 2.5.1.78). Catalysed by 6,7-dimethyl-8-ribityllumazine synthase: ribH (Z042_18780).
7) 6,7-Dimethyl-8-(D-ribityl)lumazine <=> Riboflavin. 2 6,7-Dimethyl-8-(D-ribityl)lumazine <=> Riboflavin + 5-Amino-6-(1-D-ribitylamino)uracil (R00066, EC 2.5.1.9). Catalysed by riboflavin synthase: Z042_24285.
8) Riboflavin <=> FMN. ATP + Riboflavin <=> ADP + FMN (R00549, EC 2.7.1.26). Catalysed by riboflavin kinase / FMN adenylyltransferase: Z042_17115.
9) FMN <=> FAD. ATP + FMN <=> Diphosphate + FAD (R00161, EC 2.7.7.2). Catalysed by riboflavin kinase / FMN adenylyltransferase: Z042_17115.

Menaquinone biosynthesis, chorismate (+ polyprenyl-PP) => menaquinol (module M00116, complete in this genome)
1) Chorismate <=> Isochorismate (R01717, EC 5.4.4.2). Catalysed by isochorismate synthase: Z042_04160; menaquinone-specific isochorismate synthase: Z042_03245.
2) Isochorismate <=> 2-Succinyl-5-enolpyruvyl-6-hydroxy-3-cyclohexene-1-carboxylate. Isochorismate + 2-Oxoglutarate <=> 2-Succinyl-5-enolpyruvyl-6-hydroxy-3-cyclohexene-1-carboxylate + CO2 (R08165, EC 2.2.1.9). Catalysed by 2-succinyl-5-enolpyruvyl-6-hydroxy-3-cyclohexene-1-carboxylate synthase: Z042_03235.
3) 2-Succinyl-5-enolpyruvyl-6-hydroxy-3-cyclohexene-1-carboxylate <=> (1R,6R)-6-Hydroxy-2-succinylcyclohexa-2,4-diene-1-carboxylate. 2-Succinyl-5-enolpyruvyl-6-hydroxy-3-cyclohexene-1-carboxylate <=> (1R,6R)-6-Hydroxy-2-succinylcyclohexa-2,4-diene-1-carboxylate + Pyruvate (R08166, EC 4.2.99.20). Catalysed by 2-succinyl-6-hydroxy-2,4-cyclohexadiene-1-carboxylate synthase: Z042_03230.
4) (1R,6R)-6-Hydroxy-2-succinylcyclohexa-2,4-diene-1-carboxylate <=> 2-Succinylbenzoate. 2-Succinylbenzoate + H2O <=> (1R,6R)-6-Hydroxy-2-succinylcyclohexa-2,4-diene-1-carboxylate (R04031, EC 4.2.1.113). Catalysed by o-succinylbenzoate synthase: Z042_03220.
5) 2-Succinylbenzoate <=> 2-Succinylbenzoyl-CoA. ATP + 2-Succinylbenzoate + CoA <=> AMP + Diphosphate + 2-Succinylbenzoyl-CoA (R04030, EC 6.2.1.26). Catalysed by o-succinylbenzoate---CoA ligase: Z042_03215.
6) 2-Succinylbenzoyl-CoA <=> 1,4-Dihydroxy-2-naphthoyl-CoA. 2-Succinylbenzoyl-CoA <=> 1,4-Dihydroxy-2-naphthoyl-CoA + H2O (R07263, EC 4.1.3.36). Catalysed by naphthoate synthase: Z042_03225.
7) 1,4-Dihydroxy-2-naphthoyl-CoA <=> 1,4-Dihydroxy-2-naphthoate. 1,4-Dihydroxy-2-naphthoyl-CoA + H2O <=> 1,4-Dihydroxy-2-naphthoate + CoA (R07262, EC 3.1.2.28). Catalysed by 1,4-dihydroxy-2-naphthoyl-CoA hydrolase: Z042_24215.
8) 1,4-Dihydroxy-2-naphthoate + all-trans-Polyprenyl diphosphate <=> Demethylmenaquinol. all-trans-Polyprenyl diphosphate + 1,4-Dihydroxy-2-naphthoate <=> Demethylmenaquinol + Diphosphate + CO2 (R10757, EC 2.5.1.74). Catalysed by 1,4-dihydroxy-2-naphthoate polyprenyltransferase: Z042_11255.
9) Demethylmenaquinol <=> Menaquinol. Demethylmenaquinol + S-Adenosyl-L-methionine <=> Menaquinol + S-Adenosyl-L-homocysteine (R09736, EC 2.1.1.163). Catalysed by demethylmenaquinone methyltransferase / 2-methoxy-6-polyprenyl-1,4-benzoquinol methylase: ubiE (Z042_13325).

Ubiquinone biosynthesis, prokaryotes, chorismate (+ polyprenyl-PP) => ubiquinol (module M00117, complete in this genome)
1) Chorismate <=> 4-Hydroxybenzoate. 4-Hydroxybenzoate + Pyruvate <=> Chorismate (R01302, EC 4.1.3.40). Catalysed by chorismate lyase: Z042_09595.
2) 4-Hydroxybenzoate + all-trans-Polyprenyl diphosphate <=> 4-Hydroxy-3-polyprenylbenzoate. all-trans-Polyprenyl diphosphate + 4-Hydroxybenzoate <=> 4-Hydroxy-3-polyprenylbenzoate + Diphosphate (R05000, EC 2.5.1.39). Catalysed by 4-hydroxybenzoate polyprenyltransferase: ubiA (Z042_09590).
3) 4-Hydroxy-3-polyprenylbenzoate <=> 2-Polyprenylphenol. 2-Polyprenylphenol + CO2 <=> 4-Hydroxy-3-polyprenylbenzoate (R04985, EC 4.1.1.98). Catalysed by 4-hydroxy-3-polyprenylbenzoate decarboxylase: Z042_13375; flavin prenyltransferase: Z042_03515.
4) 2-Polyprenylphenol <=> 2-Polyprenyl-6-hydroxyphenol. 2-Polyprenylphenol + NADPH + H+ + Oxygen <=> 2-Polyprenyl-6-hydroxyphenol + NADP+ + H2O (R08768, EC 1.14.13.240). Catalysed by 2-polyprenylphenol 6-hydroxylase: Z042_06660.
5) 2-Polyprenyl-6-hydroxyphenol <=> 2-Polyprenyl-6-methoxyphenol. 2-Polyprenyl-6-hydroxyphenol + S-Adenosyl-L-methionine <=> 2-Polyprenyl-6-methoxyphenol + S-Adenosyl-L-homocysteine (R08769, EC 2.1.1.222). Catalysed by 2-polyprenyl-6-hydroxyphenyl methylase / 3-demethylubiquinone-9 3-methyltransferase: Z042_03175.
6) 2-Polyprenyl-6-methoxyphenol <=> 2-Methoxy-6-all-trans-polyprenyl-1,4-benzoquinol. 2-Polyprenyl-6-methoxyphenol + Oxygen <=> 2-Methoxy-6-all-trans-polyprenyl-1,4-benzoquinol + H2O (R12658, EC 1.14.13.-). Catalysed by 2-octaprenyl-6-methoxyphenol hydroxylase: Z042_06665.
7) 2-Methoxy-6-all-trans-polyprenyl-1,4-benzoquinol <=> 5-Methoxy-2-methyl-3-(all-trans-polyprenyl)benzene-1,4-diol. S-Adenosyl-L-methionine + 2-Methoxy-6-all-trans-polyprenyl-1,4-benzoquinol <=> S-Adenosyl-L-homocysteine + 5-Methoxy-2-methyl-3-(all-trans-polyprenyl)benzene-1,4-diol (R09737, EC 2.1.1.201). Catalysed by demethylmenaquinone methyltransferase / 2-methoxy-6-polyprenyl-1,4-benzoquinol methylase: ubiE.
8) 5-Methoxy-2-methyl-3-(all-trans-polyprenyl)benzene-1,4-diol <=> 3-Demethylubiquinol. 5-Methoxy-2-methyl-3-(all-trans-polyprenyl)benzene-1,4-diol + Reduced acceptor + Oxygen <=> 3-Demethylubiquinol + Acceptor + H2O (R12067, EC 1.14.99.60). Catalysed by 3-demethoxyubiquinol 3-hydroxylase: ubiF (Z042_19670).
9) 3-Demethylubiquinol <=> Ubiquinol. S-Adenosyl-L-methionine + 3-Demethylubiquinol <=> S-Adenosyl-L-homocysteine + Ubiquinol (R12657, EC 2.1.1.64). Catalysed by 2-polyprenyl-6-hydroxyphenyl methylase / 3-demethylubiquinone-9 3-methyltransferase: Z042_03175.

Siroheme biosynthesis, glutamyl-tRNA => siroheme (module M00846, complete in this genome)
1) L-Glutamyl-tRNA(Glu) <=> (S)-4-Amino-5-oxopentanoate. Reaction R04109 (hemA), as in step 2 of module M00121.
2) (S)-4-Amino-5-oxopentanoate <=> 5-Aminolevulinate. Reaction R02272 (Z042_17675), as in step 3 of module M00121.
3) 5-Aminolevulinate <=> Porphobilinogen. Reaction R00036 (Z042_13360), as in step 4 of module M00121.
4) Porphobilinogen <=> Hydroxymethylbilane. Reaction R00084 (hemC), as in step 5 of module M00121.
5) Hydroxymethylbilane <=> Uroporphyrinogen III. Reaction R03165 (hemD), as in step 6 of module M00121.
6) Uroporphyrinogen III <=> Precorrin 2. 2 S-Adenosyl-L-methionine + Uroporphyrinogen III <=> 2 S-Adenosyl-L-homocysteine + Precorrin 2 (R03194, EC 2.1.1.107). Catalysed by uroporphyrin-III C-methyltransferase / precorrin-2 dehydrogenase / sirohydrochlorin ferrochelatase: Z042_17920; uroporphyrin-III C-methyltransferase: Z042_12885.
7) Precorrin 2 <=> Sirohydrochlorin. Precorrin 2 + NAD+ <=> Sirohydrochlorin + NADH + H+ (R03947, EC 1.3.1.76). Catalysed by uroporphyrin-III C-methyltransferase / precorrin-2 dehydrogenase / sirohydrochlorin ferrochelatase: Z042_17920.
8) Sirohydrochlorin <=> Siroheme. Siroheme + 2 H+ <=> Fe2+ + Sirohydrochlorin (R02864, EC 4.99.1.4). Catalysed by uroporphyrin-III C-methyltransferase / precorrin-2 dehydrogenase / sirohydrochlorin ferrochelatase: Z042_17920.

Ubiquinone biosynthesis, O2-independent, prokaryotes, chorismate (+ polyprenyl-PP) => ubiquinol (module M00989, complete in this genome)
1) Chorismate <=> 4-Hydroxybenzoate. Reaction R01302 (Z042_09595), as in step 1 of module M00117.
2) 4-Hydroxybenzoate + all-trans-Polyprenyl diphosphate <=> 4-Hydroxy-3-polyprenylbenzoate. Reaction R05000 (ubiA), as in step 2 of module M00117.
3) 4-Hydroxy-3-polyprenylbenzoate <=> 2-Polyprenylphenol. Reaction R04985 (Z042_13375, Z042_03515), as in step 3 of module M00117.
4) 2-Polyprenylphenol <=> 2-Polyprenyl-6-hydroxyphenol. 2-Polyprenylphenol + Prephenate + Acceptor <=> 2-Polyprenyl-6-hydroxyphenol + Phenylpyruvate + CO2 + Reduced acceptor (R13439, EC 1.97.1.15). Catalysed by 2-(all-trans-polyprenyl)phenol 6-hydroxylase (prephenate) UbiU: Z042_15330; 2-(all-trans-polyprenyl)phenol 6-hydroxylase (prephenate) UbiV: Z042_15325.
5) 2-Polyprenyl-6-hydroxyphenol <=> 2-Polyprenyl-6-methoxyphenol. Reaction R08769 (Z042_03175), as in step 5 of module M00117.
6) 2-Polyprenyl-6-methoxyphenol <=> 2-Methoxy-6-all-trans-polyprenyl-1,4-benzoquinol. 2-Polyprenyl-6-methoxyphenol + Prephenate + Acceptor <=> 2-Methoxy-6-all-trans-polyprenyl-1,4-benzoquinol + Phenylpyruvate + CO2 + Reduced acceptor (R13440, EC 1.97.1.15). Catalysed by 2-(all-trans-polyprenyl)phenol 6-hydroxylase (prephenate) UbiU: Z042_15330; 2-(all-trans-polyprenyl)phenol 6-hydroxylase (prephenate) UbiV: Z042_15325.
7) 2-Methoxy-6-all-trans-polyprenyl-1,4-benzoquinol <=> 5-Methoxy-2-methyl-3-(all-trans-polyprenyl)benzene-1,4-diol. Reaction R09737 (ubiE), as in step 7 of module M00117.
8) 5-Methoxy-2-methyl-3-(all-trans-polyprenyl)benzene-1,4-diol <=> 3-Demethylubiquinol. 5-Methoxy-2-methyl-3-(all-trans-polyprenyl)benzene-1,4-diol + Prephenate + Acceptor <=> 3-Demethylubiquinol + Phenylpyruvate + CO2 + Reduced acceptor (R13441, EC 1.97.1.15). Catalysed by 2-(all-trans-polyprenyl)phenol 6-hydroxylase (prephenate) UbiU: Z042_15330; 2-(all-trans-polyprenyl)phenol 6-hydroxylase (prephenate) UbiV: Z042_15325.
9) 3-Demethylubiquinol <=> Ubiquinol. Reaction R12657 (Z042_03175), as in step 9 of module M00117.

Shikimate pathway, phosphoenolpyruvate + erythrose-4P => chorismate (module M00022, complete in this genome)
1) Phosphoenolpyruvate + D-Erythrose 4-phosphate <=> 2-Dehydro-3-deoxy-D-arabino-heptonate 7-phosphate. Phosphoenolpyruvate + D-Erythrose 4-phosphate + H2O <=> 2-Dehydro-3-deoxy-D-arabino-heptonate 7-phosphate + Orthophosphate (R01826, EC 2.5.1.54). Catalysed by 3-deoxy-7-phosphoheptulonate synthase: Z042_18185, Z042_20040, Z042_24190.
2) 2-Dehydro-3-deoxy-D-arabino-heptonate 7-phosphate <=> 3-Dehydroquinate. 2-Dehydro-3-deoxy-D-arabino-heptonate 7-phosphate <=> 3-Dehydroquinate + Orthophosphate (R03083, EC 4.2.3.4). Catalysed by 3-dehydroquinate synthase: aroB (Z042_10180).
3) 3-Dehydroquinate <=> 3-Dehydroshikimate. 3-Dehydroquinate <=> 3-Dehydroshikimate + H2O (R03084, EC 4.2.1.10). Catalysed by 3-dehydroquinate dehydratase II: Z042_09405.
4) 3-Dehydroshikimate <=> Shikimate. Shikimate + NADP+ <=> 3-Dehydroshikimate + NADPH + H+ (R02413, EC 1.1.1.25). Catalysed by shikimate dehydrogenase: Z042_09790.
5) Shikimate <=> Shikimate 3-phosphate. ATP + Shikimate <=> ADP + Shikimate 3-phosphate (R02412, EC 2.7.1.71). Catalysed by shikimate kinase: aroK (Z042_10185), Z042_18525.
6) Shikimate 3-phosphate <=> 5-O-(1-Carboxyvinyl)-3-phosphoshikimate. Phosphoenolpyruvate + Shikimate 3-phosphate <=> Orthophosphate + 5-O-(1-Carboxyvinyl)-3-phosphoshikimate (R03460, EC 2.5.1.19). Catalysed by 3-phosphoshikimate 1-carboxyvinyltransferase: Z042_21840.
7) 5-O-(1-Carboxyvinyl)-3-phosphoshikimate <=> Chorismate. 5-O-(1-Carboxyvinyl)-3-phosphoshikimate <=> Chorismate + Orthophosphate (R01714, EC 4.2.3.5). Catalysed by chorismate synthase: Z042_03740.

Tryptophan biosynthesis, chorismate => tryptophan (module M00023, complete in this genome)
1) Chorismate <=> Anthranilate. Chorismate + Ammonia <=> Anthranilate + Pyruvate + H2O (R00985, EC 4.1.3.27). Catalysed by anthranilate synthase component I: Z042_00275; anthranilate synthase component II: Z042_00280. Alternatively: Chorismate + L-Glutamine <=> Anthranilate + Pyruvate + L-Glutamate (R00986, EC 4.1.3.27). Catalysed by anthranilate synthase component I: Z042_00275; anthranilate synthase component II: Z042_00280.
2) Anthranilate <=> N-(5-Phospho-D-ribosyl)anthranilate. N-(5-Phospho-D-ribosyl)anthranilate + Diphosphate <=> Anthranilate + 5-Phospho-alpha-D-ribose 1-diphosphate (R01073, EC 2.4.2.18). Catalysed by anthranilate phosphoribosyltransferase: Z042_00285.
3) N-(5-Phospho-D-ribosyl)anthranilate <=> 1-(2-Carboxyphenylamino)-1-deoxy-D-ribulose 5-phosphate (R03509, EC 5.3.1.24). Catalysed by indole-3-glycerol phosphate synthase / phosphoribosylanthranilate isomerase: Z042_00290.
4) 1-(2-Carboxyphenylamino)-1-deoxy-D-ribulose 5-phosphate <=> Indoleglycerol phosphate. 1-(2-Carboxyphenylamino)-1-deoxy-D-ribulose 5-phosphate <=> Indoleglycerol phosphate + CO2 + H2O (R03508, EC 4.1.1.48). Catalysed by indole-3-glycerol phosphate synthase / phosphoribosylanthranilate isomerase: Z042_00290.
5) Indoleglycerol phosphate <=> L-Tryptophan. L-Serine + Indoleglycerol phosphate <=> L-Tryptophan + D-Glyceraldehyde 3-phosphate + H2O (R02722, EC 4.2.1.20). Catalysed by tryptophan synthase alpha chain: Z042_00300; tryptophan synthase beta chain: Z042_00295.

Glyoxylate cycle (module M00012, complete in this genome)
1) Acetyl-CoA + Oxaloacetate <=> Citrate. Citrate + CoA <=> Acetyl-CoA + H2O + Oxaloacetate (R00351, EC 2.3.3.1). Catalysed by citrate synthase: gltA (Z042_19910).
2) Citrate <=> cis-Aconitate. Citrate <=> cis-Aconitate + H2O (R01325, EC 4.2.1.3). Catalysed by aconitate hydratase: Z042_00225; aconitate hydratase 2 / 2-methylisocitrate dehydratase: Z042_07230.
3) cis-Aconitate <=> Isocitrate. Isocitrate <=> cis-Aconitate + H2O (R01900, EC 4.2.1.3). Catalysed by aconitate hydratase: Z042_00225; aconitate hydratase 2 / 2-methylisocitrate dehydratase: Z042_07230.
4) Isocitrate <=> Glyoxylate. Isocitrate <=> Succinate + Glyoxylate (R00479, EC 4.1.3.1). Catalysed by isocitrate/methylisocitrate lyase: Z042_09745.
5) Acetyl-CoA + Glyoxylate <=> (S)-Malate. (S)-Malate + CoA <=> Acetyl-CoA + H2O + Glyoxylate (R00472, EC 2.3.3.9). Catalysed by malate synthase: Z042_09750.
6) (S)-Malate <=> Oxaloacetate. (S)-Malate + NAD+ <=> Oxaloacetate + NADH + H+ (R00342, EC 1.1.1.37). Catalysed by malate dehydrogenase: Z042_15105.

Threonine biosynthesis, aspartate => homoserine => threonine (module M00018, complete in this genome)
1) L-Aspartate <=> 4-Phospho-L-aspartate. ATP + L-Aspartate <=> ADP + 4-Phospho-L-aspartate (R00480, EC 2.7.2.4). Catalysed by aspartate kinase: Z042_09665; bifunctional aspartokinase / homoserine dehydrogenase 1: thrA (Z042_17040); bifunctional aspartokinase / homoserine dehydrogenase 2: metL (Z042_11210).
2) 4-Phospho-L-aspartate <=> L-Aspartate 4-semialdehyde. L-Aspartate 4-semialdehyde + Orthophosphate + NADP+ <=> 4-Phospho-L-aspartate + NADPH + H+ (R02291, EC 1.2.1.11). Catalysed by aspartate-semialdehyde dehydrogenase: Z042_10495.
3) L-Aspartate 4-semialdehyde <=> L-Homoserine. L-Homoserine + NAD+ <=> L-Aspartate 4-semialdehyde + NADH + H+ (R01773, EC 1.1.1.3). Catalysed by bifunctional aspartokinase / homoserine dehydrogenase 1: thrA; bifunctional aspartokinase / homoserine dehydrogenase 2: metL. Alternatively: L-Homoserine + NADP+ <=> L-Aspartate 4-semialdehyde + NADPH + H+ (R01775, EC 1.1.1.3). Catalysed by bifunctional aspartokinase / homoserine dehydrogenase 1: thrA; bifunctional aspartokinase / homoserine dehydrogenase 2: metL.
4) L-Homoserine <=> O-Phospho-L-homoserine. ATP + L-Homoserine <=> ADP + O-Phospho-L-homoserine (R01771, EC 2.7.1.39). Catalysed by homoserine kinase: Z042_17045.
5) O-Phospho-L-homoserine <=> L-Threonine. O-Phospho-L-homoserine + H2O <=> L-Threonine + Orthophosphate (R01466, EC 4.2.3.1). Catalysed by threonine synthase: Z042_17050.

Pantothenate biosynthesis, valine/L-aspartate => pantothenate (module M00119, complete in this genome)
1) L-Valine <=> 3-Methyl-2-oxobutanoic acid. Reaction R01214 (Z042_10965, Z042_20435), as in step 5 of module M00019.
2) 3-Methyl-2-oxobutanoic acid <=> 2-Dehydropantoate. 5,10-Methylenetetrahydrofolate + 3-Methyl-2-oxobutanoic acid + H2O <=> Tetrahydrofolate + 2-Dehydropantoate (R01226, EC 2.1.2.11). Catalysed by 3-methyl-2-oxobutanoate hydroxymethyltransferase: panB (Z042_07125).
3) 2-Dehydropantoate <=> (R)-Pantoate. (R)-Pantoate + NADP+ <=> 2-Dehydropantoate + NADPH + H+ (R02472, EC 1.1.1.169). Catalysed by 2-dehydropantoate 2-reductase: Z042_18835.
4) New starting compound: L-Aspartate <=> beta-Alanine. L-Aspartate <=> beta-Alanine + CO2 (R00489, EC 4.1.1.11, 4.1.1.15). Catalysed by aspartate 1-decarboxylase: Z042_07135; glutamate decarboxylase: Z042_13770.
5) (R)-Pantoate + beta-Alanine <=> Pantothenate. ATP + (R)-Pantoate + beta-Alanine <=> AMP + Diphosphate + Pantothenate (R02473, EC 6.3.2.1). Catalysed by pantoate--beta-alanine ligase: panC (Z042_07130).

Leucine biosynthesis, 2-oxoisovalerate => 2-oxoisocaproate (module M00432, complete in this genome)
1) 3-Methyl-2-oxobutanoic acid + Acetyl-CoA <=> alpha-Isopropylmalate. alpha-Isopropylmalate + CoA <=> Acetyl-CoA + 3-Methyl-2-oxobutanoic acid + H2O (R01213, EC 2.3.3.13). Catalysed by 2-isopropylmalate synthase: Z042_17480.
2) alpha-Isopropylmalate <=> (2R,3S)-3-Isopropylmalate. alpha-Isopropylmalate <=> 2-Isopropylmaleate + H2O (R03968, EC 4.2.1.33). Catalysed by 3-isopropylmalate/(R)-2-methylmalate dehydratase large subunit: Z042_17470; 3-isopropylmalate/(R)-2-methylmalate dehydratase small subunit: leuD (Z042_17465). Then: (2R,3S)-3-Isopropylmalate <=> 2-Isopropylmaleate + H2O (R04001, EC 4.2.1.33). Catalysed by 3-isopropylmalate/(R)-2-methylmalate dehydratase large subunit: Z042_17470; 3-isopropylmalate/(R)-2-methylmalate dehydratase small subunit: leuD.
3) (2R,3S)-3-Isopropylmalate => 4-Methyl-2-oxopentanoate. (2R,3S)-3-Isopropylmalate + NAD+ <=> (2S)-2-Isopropyl-3-oxosuccinate + NADH + H+ (R04426, EC 1.1.1.85). Catalysed by 3-isopropylmalate dehydrogenase: Z042_17475. Then: 4-Methyl-2-oxopentanoate + CO2 <=> (2S)-2-Isopropyl-3-oxosuccinate (R01652). Non-enzymatic.

Phenylalanine biosynthesis, chorismate => phenylpyruvate => phenylalanine (module M00024, complete in this genome)
1) Chorismate <=> Prephenate (R01715, EC 5.4.99.5). Catalysed by chorismate mutase: Z042_23820; chorismate mutase / prephenate dehydratase: pheA (Z042_18195); chorismate mutase / prephenate dehydrogenase: tyrA (Z042_18190).
2) Prephenate <=> Phenylpyruvate. Prephenate <=> Phenylpyruvate + H2O + CO2 (R01373, EC 4.2.1.51, 4.2.1.91). Catalysed by cyclohexadienyl dehydratase: Z042_09535; chorismate mutase / prephenate dehydratase: pheA.
3) Phenylpyruvate <=> L-Phenylalanine. L-Phenylalanine + 2-Oxoglutarate <=> Phenylpyruvate + L-Glutamate (R00694, EC 2.6.1.1, 2.6.1.57, 2.6.1.9). Catalysed by aspartate aminotransferase: Z042_21970; histidinol-phosphate aminotransferase: Z042_13895, Z042_21335; aromatic-amino-acid transaminase: Z042_09525, Z042_22085.
